AalgeraePRA109 (maureencarey/paradigm), a genome-scale metabolic model of an organism or community that the file does not name: subsystems with one or two reactions
The model file names no subsystems; reactions are grouped by the subsystem or pathway that their identifiers have in BiGG, VMH, KEGG or MetaCyc, so a group may be only a fragment of its pathway.

Alternate Carbon
- Trans-Aconitate + S-Adenosyl-L-methionine → E-3-carboxy-2-pentenedioate 6-methyl ester + S-Adenosyl-L-homocysteine in the cytoplasm. Trans-aconitate methyltransferase (EC 2.1.1.144), encoded by H311_02719-t26_1-p1.

Biomass and maintenance functions
- ATP + H2O → ADP + H+ + Phosphate in the cytoplasm. Nucleoside-triphosphatase (ATP) (EC 3.6.3.29, 3.6.3.7, 3.6.3.27, 3.6.3.50, 3.6.3.23, 3.6.3.12, 3.6.3.15, 3.6.4.4, 3.6.3.2, 3.6.3.18, 3.6.3.21, 3.6.3.36, 3.6.3.6, 3.6.4.12, 3.6.3.42, 3.6.3.17, 3.6.4.9, 3.6.4.3, 3.6.3.54, 3.6.3.35, 3.6.3.24, 3.6.4.8, 3.6.3.26, 3.6.4.10, 3.6.3.49, 3.6.1.15, 3.6.3.20, 3.6.3.25, 3.6.3.32, 3.6.3.43, 3.6.3.5, 3.6.3.30, 3.6.1.5, 3.6.3.22, 3.6.3.11, 3.6.3.46, 3.6.1.3, 3.6.3.41, 3.6.3.47, 3.6.1.8, 3.6.3.16, 3.6.3.53, 3.6.3.1, 3.6.4.5, 3.6.3.37, 3.6.3.34, 3.6.3.48, 3.6.3.44, 3.6.4.2, 3.6.3.4, 3.6.4.1, 3.6.3.28, 3.6.3.3, 3.6.3.51, 3.6.3.19, 3.6.4.13, 3.6.3.33, 3.6.3.39, 3.6.4.11, 3.6.3.14, 3.6.4.7, 3.6.3.9, 3.6.3.40, 3.6.4.6, 3.6.3.52, 3.6.3.10, 3.6.3.31, 3.6.3.8, 3.6.3.38), encoded by H311_00294-t26_1-p1 or H311_01881-t26_1-p1 or H311_02714-t26_1-p1 or H311_03406-t26_1-p1 or H311_03683-t26_1-p1.
- ATP + H2O → ADP + H+ + Phosphate in the cytoplasm. ATP maintenance requirement (EC 3.6.3.29, 3.6.3.7, 3.6.3.27, 3.6.3.50, 3.6.3.23, 3.6.3.12, 3.6.3.15, 3.6.4.4, 3.6.3.2, 3.6.3.18, 3.6.3.21, 3.6.3.36, 3.6.3.6, 3.6.4.12, 3.6.3.42, 3.6.3.17, 3.6.4.9, 3.6.4.3, 3.6.3.54, 3.6.3.35, 3.6.3.24, 3.6.4.8, 3.6.3.26, 3.6.4.10, 3.6.3.49, 3.6.1.15, 3.6.3.20, 3.6.3.25, 3.6.3.32, 3.6.3.43, 3.6.3.5, 3.6.3.30, 3.6.1.5, 3.6.3.22, 3.6.3.11, 3.6.3.46, 3.6.1.3, 3.6.3.41, 3.6.3.47, 3.6.1.8, 3.6.3.16, 3.6.3.53, 3.6.3.1, 3.6.4.5, 3.6.3.37, 3.6.3.34, 3.6.3.48, 3.6.3.44, 3.6.4.2, 3.6.3.4, 3.6.4.1, 3.6.3.28, 3.6.3.3, 3.6.3.51, 3.6.3.19, 3.6.4.13, 3.6.3.33, 3.6.3.39, 3.6.4.11, 3.6.3.14, 3.6.4.7, 3.6.3.9, 3.6.3.40, 3.6.4.6, 3.6.3.52, 3.6.3.10, 3.6.3.31, 3.6.3.8, 3.6.3.38), no gene assigned.

Aminosugars metabolism
- Acetyl-CoA + D-Glucosamine 6-phosphate → N-Acetyl-D-glucosamine 6-phosphate + CoA + H+ in the cytoplasm. N acetylglucosamine 6 phosphate synthase (EC 2.3.1.4), encoded by H311_00165-t26_1-p1.
- N-Acetyl-D-glucosamine 6-phosphate → N-Acetyl-D-glucosamine 1-phosphate in the cytoplasm. Phosphoacetylglucosamine mutase (EC 5.4.2.3), encoded by H311_04606-t26_1-p1.

Arabinose Metabolism
- D Arabinose + NADP+ → D Arabinono 1 4 lactone + H+ + NADPH in the cytoplasm. D arabinose 1 dehydrogenase  NADP (EC 1.1.1.117), encoded by H311_01597-t26_1-p1.
- D Arabinose + NAD+ → D Arabinono 1 4 lactone + H+ + NADH in the cytoplasm. ARAB1D1 (EC 1.1.1.116, 1.1.1.117), encoded by H311_01597-t26_1-p1.

Glutamate metabolism
- N-Acetyl-D-glucosamine 1-phosphate + H+ + UTP → Diphosphate + UDP-N-acetyl-D-galactosamine in the cytoplasm. UDP N acetylglucosamine diphosphorylase (EC 2.7.7.23), encoded by H311_03056-t26_1-p1.
- UDP-N-acetyl-D-galactosamine → Chitin monomer + H+ + UDP in the cytoplasm. Chitin synthase, encoded by H311_03600-t26_1-p1.

Sterol Biosynthesis
- CoA + R Mevalonate + 2 NADP+ → 2 H+ + Hydroxymethylglutaryl CoA + 2 NADPH in the cytoplasm. Hydroxymethylglutaryl CoA reductase (EC 1.1.1.34), encoded by H311_03372-t26_1-p1.
- R 5 Diphosphomevalonate + ATP → ADP + CO2 + Isopentenyl diphosphate + Phosphate in the cytoplasm. Diphosphomevalonate decarboxylase (EC 4.1.1.33), encoded by H311_03394-t26_1-p1.

Valine, leucine and isoleucine degradation
- 2-Methyl-3-acetoacetyl-CoA + CoA → Acetyl-CoA + Propanoyl-CoA in the cytoplasm. 2-Methylacetyl-CoA thiolase (EC 2.3.1.9, 2.3.1.16), encoded by H311_01363-t26_1-p1.

Porphyrin and chlorophyll metabolism
- 2 S-Adenosyl-L-methionine + Precorrin 6B → 2 S-Adenosyl-L-homocysteine + CO2 + 2 H+ + Precorrin 8 in the cytoplasm. Precorrin-6Y C5,15-methyltransferase (decarboxylating) (EC 2.1.1.132), encoded by H311_02894-t26_1-p1.
- Heme O C49H56FeN4O5 + NADH + O2 → H2O + Heme A C49H55FeN4O6 + NAD+ in the cytoplasm. Heme O monooxygenase  mitochondrial, encoded by H311_00706-t26_1-p1.

Glycerolipid Synthesis
- CTP + H+ + Phosphatidic acid Hp specific → CDP-Diacylglycerol Hp specific + Diphosphate in the cytoplasm. DASYN HP (EC 2.7.7.41), encoded by H311_01061-t26_1-p1.

Vitamins and Cofactor Biosynthesis
- 2 S-Adenosyl-L-methionine + Cobalt-dihydro-precorrin 6 → 2 S-Adenosyl-L-homocysteine + CO2 + Cobalt-precorrin 8 + H+ in the cytoplasm. Precorrin-6Y C5,15-methyltransferase (decarboxylating) (EC 2.1.1.132), encoded by H311_02894-t26_1-p1.

ATP-driven transport
- L-Arginine [extracellular] + ATP [cytoplasm] + H2O [cytoplasm] → ADP [cytoplasm] + L-Arginine [cytoplasm] + H+ [cytoplasm] + Phosphate [cytoplasm]. L-arginine transport via ABC system (EC 3.6.3.21), encoded by H311_01598-t26_1-p1.
- ATP [cytoplasm] + H2O [cytoplasm] + L-Lysine [extracellular] → ADP [cytoplasm] + H+ [cytoplasm] + L-Lysine [cytoplasm] + Phosphate [cytoplasm]. L-lysine transport via ABC system (EC 3.6.3.21), no gene assigned.

Cofactor recycling
- Ferricytochrome b5 → Ferrocytochrome b5 in the cytoplasm. Ferrocytochrome b5 recycle, cytosol, encoded by H311_02676-t26_1-p1.

Nitrogen metabolism
- H+ + NADH + Nitrate → H2O + NAD+ + Nitrite in the cytoplasm. Nitrate reductase (NADH) (EC 1.7.1.2, 1.7.1.1), encoded by H311_01052-t26_1-p1.
- H2O + 2 H+ + (-)-Ureidoglycolate → CO2 + Glyoxylate + 2 Ammonium in the cytoplasm. Ureidoglycolate hydrolase (EC 3.5.3.19, 3.5.1.116), no gene assigned.

Benzoate degradation
- CoA + 3-Oxoadipyl-CoA → Acetyl-CoA + Succinyl-CoA in the cytoplasm. 3-oxoadipyl-CoA thiolase (EC 2.3.1.174, 2.3.1.16), encoded by H311_01363-t26_1-p1.

Tyrosine, Tryptophan, and Phenylalanine Metabolism
- 3-Dehydroquinate → 3-Dehydroshikimate + H2O in the cytoplasm. 3-dehydroquinate dehydratase, irreversible (EC 4.2.1.10), encoded by H311_05031-t26_1-p1.

ROS Detoxification
- 2 H+ + 2 Superoxide anion → Hydrogen peroxide + O2 in the cytoplasm. Superoxide dismutase (EC 1.15.1.1), encoded by H311_04007-t26_1-p1 or H311_04773-t26_1-p1.

Cofactor and Prosthetic Group Metabolism
- Hydrogen peroxide + Reduced thioredoxin → 2 H2O + Oxidized thioredoxin in the cytoplasm. Hydrogen peroxide reductase (thioredoxin) (EC 1.11.1.16), encoded by H311_02603-t26_1-p1.

Pentose and glucuronate interconversions
- L-Arabinose + H+ + NADPH → L Arabinitol + NADP+ in the cytoplasm. Arabinose reductase (EC 1.1.1.2, 1.1.1.21), encoded by H311_01597-t26_1-p1.

Riboflavin metabolism
- 2 5 diamino 6 ribitylamino 4 3H pyrimidinone 5 phosphate + H2O + H+ → 5-Amino-6-(5'-phosphoribitylamino)uracil + Ammonium in the cytoplasm. 2 5 diamino 6 ribitylamino 4 3H  pyrimidinone 5  phosphate deaminase, encoded by H311_04128-t26_1-p1.

Cholesterol metabolism
- CoA + H+ + Hydroxymethylglutaryl CoA → Acetoacetyl-CoA + Acetyl-CoA + H2O in the cytoplasm. Hydroxymethylglutaryl CoA synthase (EC 2.3.3.10), encoded by H311_03713-t26_1-p1.

Xylose Metabolism
- H+ + NADPH + D-Xylose → NADP+ + Xylitol in the cytoplasm. Xylose reductase (EC 1.1.1.307, 1.1.1.21), encoded by H311_01597-t26_1-p1.

Propanoate metabolism
- ATP + CoA + Propionate (n-C3:0) → AMP + Propanoyl-CoA + Diphosphate in the cytoplasm. Acetyl-CoA synthase (propionate) (EC 6.2.1.17), encoded by H311_05126-t26_1-p1.

Pyrimidine metabolism
- H2O + UTP → H+ + Phosphate + UDP in the cytoplasm. Nucleoside-triphosphatase (UTP) (EC 3.6.1.5, 3.6.1.15, 3.6.1.39), encoded by H311_01881-t26_1-p1.
- DTDP + H2O → DTMP + H+ + Phosphate in the cytoplasm. DTDP phosphohydrolase (EC 3.6.1.5), encoded by H311_01881-t26_1-p1.

Lipid & Cell Wall Metabolism
- 2,3-O-phytanyl-sn-glycero-1-phospho-myo-inositol + UDP-N-acetyl-D-glucosamine → N-Acetyl-D-glucosaminyl archaetidylinositol + H+ + UDP in the cytoplasm. AGAIAGT, encoded by H311_02748-t26_1-p1.
- CTP + H+ + 0.02 Phosphatidate (Saureus) → 0.02 CDPdiacylglycerol (Saureus) + Diphosphate in the cytoplasm. CDP-Diacylglycerol synthetase (Saureus), encoded by H311_01061-t26_1-p1.

Amino sugar and nucleotide sugar metabolism
- Beta-D-Fructose 6-phosphate + L-Glutamine → D-Glucosamine 6-phosphate + L-Glutamate in the cytoplasm. L-glutamine:D-fructose-6-phosphate isomerase (deaminating) (EC 2.6.1.16), encoded by H311_03112-t26_1-p1.

Carbohydrates and related molecules
- L-Arabinose + H+ + NADPH → L Arabinitol + NADP+ in the cytoplasm. Arabinose reductase (EC 1.1.1.2, 1.1.1.21), encoded by H311_01597-t26_1-p1.

Alanine and Aspartate Metabolism
- L-Asparagine + H2O → L-Aspartate + Ammonium in the cytoplasm. L-asparaginase (EC 3.5.1.1, 3.5.5.4, 3.5.1.38), encoded by H311_04178-t26_1-p1.
- 2-Oxoglutarate + L-Alanine → L-Glutamate + Pyruvate in the cytoplasm. L-alanine transaminase (EC 2.6.1.2), no gene assigned.

Complex Alcohol Metabolism
- 2 methylbutyraldehyde + H+ + NADPH → 2 methyl 1 butanol + NADP+ in the cytoplasm. Aldehyde dehydrogenase  2 methylbutanol  NADP (EC 1.1.1.2, 1.1.1.21), encoded by H311_01597-t26_1-p1.

Methionine Metabolism
- S-Adenosyl-L-methionine + 2 3 Carboxy 3 aminopropyl L histidine → S-Adenosyl-L-homocysteine + 2 3 Carboxy 3 methylammonio propyl L histidine + H+ in the cytoplasm. Diphthine synthase (EC 2.1.1.98), encoded by H311_01747-t26_1-p1.

Other Amino Acid Metabolism
- Glycylpeptide + Tetradecanoyl-CoA (n-C14:0CoA) → CoA + N Tetradecanoylglycylpeptide in the cytoplasm. Glycylpeptide N tetradecanoyltransferase (EC 2.3.1.97), encoded by H311_03901-t26_1-p1.

TCA cycle
- ATP + Bicarbonate + Pyruvate → ADP + H+ + Oxaloacetate + Phosphate in the cytoplasm. Pyruvate carboxylase (EC 6.4.1.1), encoded by H311_02634-t26_1-p1.

Phospholipid Metabolism
- H2O + 0.01 Phosphatidylcholine yeast specific → Choline + H+ + 0.01 Phosphatidate yeast specific in the cytoplasm. Phospholipase D  yeast specific, encoded by H311_04095-t26_1-p1.

Quinone Biosynthesis
- 4-Hydroxybenzoate + All-trans-Octaprenyl diphosphate (5 repeating units) → 3 Hexaprenyl 4 hydroxybenzoate + Diphosphate in the cytoplasm. HBZOPT6, encoded by H311_01235-t26_1-p1 or H311_03483-t26_1-p1.
- 2-Octaprenyl-6-hydroxyphenol (5 repeating units) + S-Adenosyl-L-methionine → 2-Octaprenyl-6-methoxyphenol (5 repeating units) + S-Adenosyl-L-homocysteine + H+ in the cytoplasm. OHPHM6n, encoded by H311_04995-t26_1-p1.

Starch and sucrose metabolism
- ADPglucose + Glycerol 3-phosphate → ADP + 2-(beta-D-Glucosyl)-sn-glycerol 3-phosphate + H+ in the cytoplasm. Glucosylglycerol-phosphate synthase (EC 2.4.1.213), encoded by H311_02826-t26_1-p1.
- H2O + Trehalose → 2 D-Glucose in the extracellular. Alpha,alpha-trehalase (EC 3.2.1.28), no gene assigned.

One carbon pool by folate
- Folate + H+ + NADPH → 7,8-Dihydrofolate + NADP+ in the cytoplasm. Folate reductase (EC 1.5.1.3), encoded by H311_00143-t26_1-p1.
- 7,8-Dihydrofolate + H+ + NADH → NAD+ + 5,6,7,8-Tetrahydrofolate in the cytoplasm. Dihydrofolate reductase (NAD+) (EC 1.5.1.3), encoded by H311_00143-t26_1-p1.

Arginine and proline metabolism
- H2O + L-Prolinylglycine → Glycine + L-Proline in the cytoplasm. Aminopeptidase (pro-gly), encoded by H311_02068-t26_1-p1.
- H2O [cytoplasm] + Ubiquinone 6 [mitochondrion] + Spermidine [cytoplasm] → 1 3 Diaminopropane [cytoplasm] + 4-Aminobutanal [cytoplasm] + Ubiquinol 6 [mitochondrion]. Deoxyhypusine synthase  cytosolicmitochondrial, encoded by H311_00482-t26_1-p1.

Anaplerotic Reactions
- H2O + Diphosphate → H+ + 2 Phosphate in the cytoplasm. Inorganic diphosphatase (EC 3.6.1.1), encoded by H311_04410-t26_1-p1 or H311_04414-t26_1-p1.
- Acetyl-CoA + Glyoxylate + H2O → CoA + H+ + L-Malate in the cytoplasm. Malate synthase (EC 2.3.3.9), no gene assigned.

Biotin metabolism
- ATP + Biotin + H+ → Biotinyl 5 AMP + Diphosphate in the cytoplasm. Biotin acetyl CoA carboxylase ligase (EC 6.3.4.10, 6.3.4.15, 6.3.4.11, 6.2.1.11, 6.3.4.9), encoded by H311_02739-t26_1-p1.

Translation
- 2 H+ + Alpha-D-Ribose 5-phosphate + Uracil → H2O + Pseudouridine 5 phosphate C9H11N2O9P in the cytoplasm. Pseudouridylate synthase, encoded by H311_04128-t26_1-p1.

Thiamin Biosynthesis
- L-Cysteine + 1-deoxy-D-xylulose + L-Tyrosine → 4-Hydroxy-benzyl alcohol + 4-Methyl-5-(2-hydroxyethyl)-thiazole + CO2 + H2O + H+ + Ammonium + Pyruvate in the cytoplasm. THZSN, encoded by H311_02347-t26_1-p1.

Aromatic Compound degradation
- 3-Oxopimeloyl-CoA + CoA → Acetyl-CoA + Glutaryl-CoA mitochondria + 5 H+ in the cytoplasm. Oxopimelylcoa:glutarylcoa acyltransferase (EC 2.3.1.16), encoded by H311_01363-t26_1-p1.

Biosynthesis of unsaturated fatty acids
- 2 Ferrocytochrome b5 + 2 H+ + O2 + Stearoyl-CoA (n-C18:0CoA) → 2 Ferricytochrome b5 + 2 H2O + (9Z)-octadecenoyl-coa in the cytoplasm. Stearoyl-CoA delta9-desaturase (EC 1.14.19.1), encoded by H311_02676-t26_1-p1.

N-Glycan biosynthesis
- Dolichol phosphate C15H27O4P + GDP-D-mannose → Dolichyl phosphate D mannose + GDP in the cytoplasm. Dolichyl-phosphate beta-D-mannosyltransferase, encoded by H311_04763-t26_1-p1.
- Dolichol phosphate C15H27O4P + UDPglucose → Dolichyl beta-D-glucosyl phosphate + UDP in the cytoplasm. Dolichyl-phosphate beta-glucosyltransferase (EC 2.4.1.117), encoded by H311_04763-t26_1-p1.

Alternate Carbon, Butanediol Metabolism
- R Acetoin + CoA + NAD+ → Acetaldehyde + Acetyl-CoA + H+ + NADH in the cytoplasm. Acetoin dehydrogenase, encoded by H311_00208-t26_1-p1.

Amino acids and related molecules
- Reduced glutathione + H2O → Cys Gly + L-Glutamate in the extracellular. Gamma glutamyltransferase (EC 3.4.19.13), encoded by H311_03481-t26_1-p1.
- 4-Imidazolone-5-propanoate + H2O → N-Formimidoyl-L-glutamate in the cytoplasm. Imidazolonepropionase (EC 3.5.2.7), no gene assigned.

Butanoate metabolism
- (R)-3-Hydroxybutanoate + NAD+ → Acetoacetate + H+ + NADH in the cytoplasm. 3-HYDROXYBUTYRATE-DEHYDROGENASE-RXN (EC 1.1.1.30), no gene assigned.
- CO2 + H2O → H+ + Bicarbonate in the cytoplasm. HCO3 equilibration reaction (EC 4.2.1.1), no gene assigned.

Selenoamino acid metabolism
- 6 Reduced ferredoxin + Selenite → 6 Oxidized ferredoxin + 3 H2O + 6 H+ + Selenide in the cytoplasm. Selenite:ferredoxin oxidoreductase, cytosol (EC 1.8.7.1), no gene assigned.

Redox Metabolism
- 2 H+ [cytoplasm] + Menaquinol 8 [cytoplasm] + 0.5 O2 [cytoplasm] → H2O [cytoplasm] + 2 H+ [extracellular] + Menaquinone 8 [cytoplasm]. CYTBD2, no gene assigned.

Pyruvate metabolism;Glyoxylate metabolism
- 2 Reduced ferredoxin → 2 Oxidized ferredoxin + Hydrogen + 2 H+ in the cytoplasm. (FeFe)-hydrogenase, cytoplasm (EC 1.12.7.2, 1.12.99.-), no gene assigned.

Fatty acid synthesis
- ATP + CoA + Decanoate (n-C10:0) → AMP + Decanoyl-CoA (n-C10:0CoA) + Diphosphate in the cytoplasm. Butyrate Coenzyme A Ligase, no gene assigned.

Phosphoglycerolipid metabolism
- CTP + H+ + 1-(9Z)-octadecenoyl,2-hexadecanoyl-sn-glycerol 3-phosphate → CDP-1-(11Z)-octadecenoyl,2-hexadecanoyl-sn-glycerol + Diphosphate in the cytoplasm. CDP-diacylglycerol synthase (18:1(9Z)/16:0), no gene assigned.

Carotenoid biosynthesis
- H+ [cytoplasm] + NADPH [cytoplasm] + O2 [cytoplasm] + Zeinoxanthin [thylakoid] → H2O [cytoplasm] + Lutein [thylakoid] + NADP+ [cytoplasm]. Zeinoxanthin hydroxylase (EC 1.14.99.45), encoded by H311_02682-t26_1-p1.
- Alpha-Carotene [thylakoid] + H+ [cytoplasm] + NADPH [cytoplasm] + O2 [cytoplasm] → Alpha-Cryptoxanthin [thylakoid] + H2O [cytoplasm] + NADP+ [cytoplasm]. Alpha-carotene hydroxylase (alpha-cryptoxanthin forming), encoded by H311_02682-t26_1-p1.

tRNA Metabolism
- ATP + L-Glutamate + TRNA(Gln) → AMP + L-Glutamyl-tRNA(Gln) + Diphosphate in the cytoplasm. Glutamyl-tRNA synthetase (Gln) (EC 6.1.1.24), encoded by H311_05271-t26_1-p1.

Inorganic Ion Transport and Metabolism
- ATP [cytoplasm] + H2O [cytoplasm] + Tungstate [extracellular] → ADP [cytoplasm] + H+ [cytoplasm] + Phosphate [cytoplasm] + Tungstate [cytoplasm]. Tungstate transport via ABC system (periplasm) (EC 3.6.3.55), encoded by H311_05293-t26_1-p1.
- ATP [cytoplasm] + Cu+ [cytoplasm] + H2O [cytoplasm] → ADP [cytoplasm] + Cu+ [extracellular] + H+ [cytoplasm] + Phosphate [cytoplasm]. Copper (Cu +1) ABC transporter (periplasm) (EC 3.6.3.54), encoded by H311_01476-t26_1-p1 or H311_02393-t26_1-p1.

Glycolysis / Gluconeogenesis;Carbon fixation
- 3-Phospho-D-glyceroyl phosphate + ADP → 3-Phospho-D-glycerate + ATP in the cytoplasm. Phosphoglycerate kinase, chloroplast (EC 2.7.2.3), encoded by H311_00479-t26_1-p1.

Carbon fixation
- Dihydroxyacetone phosphate + D-Erythrose 4-phosphate → Sedoheptulose 1,7-bisphosphate in the cytoplasm. Sedoheptulose 1,7-bisphosphate D-glyceraldehyde-3-phosphate-lyase (EC 4.1.2.13), encoded by H311_02213-t26_1-p1.

Taurine and hypotaurine metabolism
- Cysteamine + O2 → H+ + Hypotaurine; 2-Aminoethanesulfinic acid in the cytoplasm. Cysteamine oxygenase (EC 1.13.11.19), no gene assigned.
- H2O + Hypotaurine; 2-Aminoethanesulfinic acid + NAD+ → H+ + NADH + Taurine C2H7NO3S in the cytoplasm. Hypotaurine:NAD+ oxidoreductase Taurine and hypotaurine metabolism EC:1.8.1.3, no gene assigned.

Secondary transporters
- Sodium [extracellular] + Phosphate [extracellular] → Sodium [cytoplasm] + Phosphate [cytoplasm]. Major Facilitator(MFS) TCDB:2.A.1.14.6, no gene assigned.
- Sodium [cytoplasm] + Sulfite [cytoplasm] → Sodium [extracellular] + Sulfite [extracellular]. HMR 3951, no gene assigned.

Pyridoxine Metabolism
- 2 H2O + Ammonium + 0.5 O2 + Pyridoxal → 2 Hydrogen peroxide + Pyridoxamine in the cytoplasm. Pyridoxal oxidase (EC 1.4.3.5), no gene assigned.

COA SYNTHESIS
- Apo-ACP + CoA → Acyl carrier protein + Adenosine 3',5'-bisphosphate in the cytoplasm. CoA:apo-[acyl-carrier-protein] pantetheinephosphotransferase Pantothenate and CoA biosynthesis EC:2.7.8.7, no gene assigned.
- Acyl carrier protein + H2O → Apo-ACP + Pantetheine 4'-phosphate in the cytoplasm. [Acyl-carrier-protein] 4-pantetheine-phosphohydrolase Pantothenate and CoA biosynthesis EC:3.1.4.14, no gene assigned.

CoA Catabolism
- H2O + Pantetheine 4'-phosphate → Phosphate + Pantetheine in the cytoplasm. Phosphatase (pan4p) (EC 3.1.3.-), no gene assigned.
- H2O + Pantetheine → Cysteamine + (R)-Pantothenate in the cytoplasm. Hydrolase Class   RXN R02973 (EC 3.5.1.92), no gene assigned.

Lysine metabolism
- 2 Oxoadipate + L-Glutamate → L 2 Aminoadipate + 2-Oxoglutarate in the cytoplasm. 2 aminoadipate transaminase (EC 2.6.1.39), no gene assigned.

Transport, mitochondria
- → DGDP + DGTP + H+ in the cytoplasm. Deoxynucleotide carrier (dgtp), mitochondrial, no gene assigned.

Nucleotides and nucleic acids
- 2 H2O + O2 + Urate → Allantoin + CO2 + Hydrogen peroxide in the cytoplasm. Uricase (EC 1.7.3.3), no gene assigned.

R Group Synthesis
- Rtotal c + CoA → Rtotalcoa c in the cytoplasm. R group coenzyme a ligase, no gene assigned.

Glyoxylate Metabolism
- Glyoxylate + H+ + NADPH → Glycolate + NADP+ in the cytoplasm. Glycolate dehydrogenase (NADP) (EC 1.1.1.79), no gene assigned.

Phosphate and sulfur
- 3 H2O + Hydrogen sulfide + 3 NADP+ → 4 H+ + 3 NADPH + Sulfite in the cytoplasm. Sulfite reductase  NADPH2 (EC 1.8.1.2), no gene assigned.

Amino acid metabolism: Alanine, Aspartate and Glutamate metabolism
- 2-Oxoglutarate + 2 Reduced ferredoxin + L-Glutamine + 2 H+ → 2 Oxidized ferredoxin + 2 L-Glutamate in the cytoplasm. Glutamate synthase (ferredoxin), no gene assigned.